Threonine and Lysine Metabolism in an organism or community that the file does not name
Subsystem of SRR9274647.asm1 (Gibbons-Lab/2021_microbiome_course_data), a genome-scale metabolic model of an organism or community that the file does not name. It holds 15 reactions and 18 genes.
The model file names no subsystems; reactions are grouped by the subsystem or pathway that their identifiers have in BiGG, VMH, KEGG or MetaCyc, so a group may be only a fragment of its pathway.

1. Aspartate kinase, EC 2.7.2.4
   L-Aspartate + ATP ⇌ 4-Phospho-L-aspartate + ADP  (cytosol)
   Genes: k141_0_5 or k141_5_9

2. Aspartate-semialdehyde dehydrogenase, EC 1.2.1.11
   L-Aspartate 4-semialdehyde + NADP+ + Phosphate ⇌ 4-Phospho-L-aspartate + H+ + NADPH  (cytosol)
   Genes: k141_5_7

3. L-allo-threonine dehydrogenase, EC 1.1.1.381
   L-Allo-threonine + NADP+ ⇌ L-2-Amino-3-oxobutanoate + H+ + NADPH  (cytosol)

4. Homoserine dehydrogenase (NADPH), EC 1.1.1.3
   L-Homoserine + NADP+ ⇌ L-Aspartate 4-semialdehyde + H+ + NADPH  (cytosol)
   Genes: k141_17_35 or k141_5_9

5. Dihydrodipicolinate synthase
   L-Aspartate 4-semialdehyde + Pyruvate → 2,3-Dihydrodipicolinate + 2 H2O + H+  (cytosol)
   Genes: k141_4_21

6. Dihydrodipicolinate reductase (NADPH), EC 1.3.1.26
   2,3-Dihydrodipicolinate + H+ + NADPH → NADP+ + 2,3,4,5-Tetrahydrodipicolinate  (cytosol)
   Genes: k141_4_15

7. Tetrahydrodipicolinate succinylase, EC 2.3.1.117
   H2O + Succinyl-CoA + 2,3,4,5-Tetrahydrodipicolinate → CoA + N-Succinyl-2-L-amino-6-oxoheptanedioate  (cytosol)
   Genes: k141_28_227

8. Succinyldiaminopimelate transaminase, EC 2.6.1.17
   2-Oxoglutarate + N-Succinyl-LL-2,6-diaminoheptanedioate ⇌ L-Glutamate + N-Succinyl-2-L-amino-6-oxoheptanedioate  (cytosol)
   Genes: k141_12_145 or k141_12_91 or k141_19_226 or k141_24_36

9. Homoserine kinase, EC 2.7.1.39
   ATP + L-Homoserine → ADP + H+ + O-Phospho-L-homoserine  (cytosol)
   Genes: k141_17_34

10. Threonine synthase, EC 4.2.3.1
   H2O + O-Phospho-L-homoserine → Phosphate + L-Threonine  (cytosol)
   Genes: k141_24_7

11. Threonine aldolase, EC 4.1.2.48, 4.1.2.5
   L-Threonine → Acetaldehyde + Glycine  (cytosol)
   Genes: k141_24_6 or k141_28_148

12. Succinyl-diaminopimelate desuccinylase, EC 3.5.1.18
   H2O + N-Succinyl-LL-2,6-diaminoheptanedioate → LL-2,6-Diaminoheptanedioate + Succinate  (cytosol)
   Genes: k141_12_85

13. Diaminopimelate epimerase, EC 5.1.1.7
   LL-2,6-Diaminoheptanedioate ⇌ Meso-2,6-Diaminoheptanedioate  (cytosol)
   Genes: k141_19_281

14. Diaminopimelate decarboxylase, EC 4.1.1.20
   Meso-2,6-Diaminoheptanedioate + H+ → CO2 + L-Lysine  (cytosol)
   Genes: k141_17_36

15. L-allo-Threonine Aldolase
   L-Allo-threonine → Acetaldehyde + Glycine  (cytosol)
   Genes: k141_24_6

Genes: k141_5_7, k141_0_5, k141_5_9, k141_17_36, k141_19_281, k141_4_15, k141_4_21, k141_17_35, k141_17_34, k141_12_85, k141_12_145, k141_12_91, k141_19_226, k141_24_36, k141_28_227, k141_24_6, k141_28_148, k141_24_7